One subsystem of BiGGr 562_48222, a genome-scale metabolic model of Escherichia coli (genome 562.48222): 9 reactions and 9 genes.
The model file names no subsystems; reactions are grouped by the subsystem or pathway that their identifiers have in BiGG, VMH, KEGG or MetaCyc, so a group may be only a fragment of its pathway.

reaction | equation | compartment | EC | gene rule | PMID
cytidine kinase (GTP) | cytidine + GTP(4-) -> cytidine 5'-monophosphate(2-) + GDP(3-) + hydron | cytosol | - | KNGDIPHN_01702 | -
deoxyuridine phosphorylase | 2'-deoxyuridine + phosphate <-> 2-deoxy-alpha-D-ribose 1-phosphate(2-) + uracil | cytosol | - | KNGDIPHN_04012 or KNGDIPHN_04010 | -
purine-nucleoside phosphorylase (Deoxyadenosine) | 2'-deoxyadenosine + phosphate <-> 2-deoxy-alpha-D-ribose 1-phosphate(2-) + adenine | cytosol | - | KNGDIPHN_04010 | -
uridine kinase (ATP:Uridine) | ATP(4-) + uridine -> ADP(3-) + hydron + uridine 5'-monophosphate(2-) | cytosol | - | KNGDIPHN_01702 | -
Nucleoside triphosphate pyrophosphorylase (gtp) | GTP(4-) + H2O -> guanosine 5'-monophosphate(2-) + hydron + diphosphate(3-) | cytosol | - | KNGDIPHN_03890 or KNGDIPHN_01064 | -
ADPribose diphosphatase | ADP-D-ribose(2-) + H2O -> adenosine 5'-monophosphate(2-) + 2 hydron + D-ribofuranose 5-phosphate(2-) | cytosol | - | KNGDIPHN_00327 or KNGDIPHN_00677 | -
Nucleoside triphosphate pyrophosphorylase (itp) | H2O + ITP(4-) -> hydron + IMP(2-) + diphosphate(3-) | cytosol | - | KNGDIPHN_00874 | -
Nucleoside triphosphate pyrophosphorylase (xtp) | H2O + XTP(4-) -> hydron + diphosphate(3-) + 5'-xanthylate(2-) | cytosol | - | KNGDIPHN_00874 | -
pyridoxamine kinase | ATP(4-) + pyridoxaminium(1+) -> ADP(3-) + hydron + pyridoxamine 5'-phosphate(1-) | cytosol | - | KNGDIPHN_01367 | -

Genes: KNGDIPHN_01702, KNGDIPHN_04012, KNGDIPHN_04010, KNGDIPHN_03890, KNGDIPHN_01064, KNGDIPHN_00327, KNGDIPHN_00677, KNGDIPHN_00874, KNGDIPHN_01367

Subsystem: Nucleotide Metabolism